KBase model GCF_000317305.3: Exchange and demand reactions
Organism: Mycolicibacterium neoaurum VKM Ac-1815D
107 reactions.

Boundary reactions, extracellular space, leaves the system: Gly-Gln; Amylotriose; BET; Gly-Cys; GABA; Cytosine; D-Mannitol; L-methionine R-oxide; Sulfoacetate; hexanesulfonate; Gly-Met; Taurine; Spermidine; Maltohexaose; L-Cysteate; gly-asp-L; N-Acetyl-D-glucosamine; Gly-Phe; Ornithine; Thyminose; Glycerol-3-phosphate; Isethionate; Thiamin; D-Methionine; Sorbitol; Hg2+; Sucrose; Maltose; Nitrite; MOPS; Ala-His; Uracil; Ursin; Cys-Gly; H2S2O3; L-Glutamine; Ala-Gln; L-Valine; Cd2+; BIOT; L-alanylglycine; Ala-Leu; L-Methionine S-oxide; GLUM; Pb; L-Methionine; Allantoin; Arsenate; CO2; L-Arginine; Gly-Tyr; ala-L-asp-L; Gly-Leu; methanesulfonate; ala-L-glu-L; L-Lysine; Nitrate; gly-glu-L; met-L-ala-L; Aminoethanol; L-Leucine; 4-Hydroxy-benzylalcohol; D-Ribose; Arsenite; gly-pro-L; Glycerol; PPi; Putrescine; TRHL; L-Proline; ethanesulfonate; Salicin; L-Isoleucine; Dulcose; D-Mannose; XAN; HYXN; butanesulfonate; Choline; Urea; ala-L-Thr-L; Formate; Fe(III)dicitrate; gly-asn-L; Citrate; D-Fructose.
Boundary reactions, extracellular space, both ways: Ni2+; Ca2+; O2; H+; Sulfate; Mn2+; Cl-; fe3; K+; Co2+; Phosphate; Cu2+; Zn2+; Mg; D-Glucose; NH3; Na+; H2O.
Boundary reactions, cytosol, leaves the system: Biomass; glycogen(n-1); S-Adenosyl-4-methylthio-2-oxobutanoate.